A KEGG organism pathway
Organism: Bradyrhizobium sp. ORS 285 (Prokaryotes > Bacteria > Alphaproteobacteria > Bradyrhizobium)
Derived from the reference map by orthology, which does not show that the pathway is active here.

Reactions:
Trinitrotoluene => 4-Hydroxylamino-2,6-dinitrotoluene. Trinitrotoluene + 2 NADPH + 2 H+ <=> 4-Hydroxylamino-2,6-dinitrotoluene + 2 NADP+ + H2O (R08014, EC 1.-.-.-). Catalysed by N-ethylmaleimide reductase: nemA (BRAD285_5365), BRAD285_6130.
2,4-Diamino-6-nitrotoluene <=> 2,4-Diamino-6-hydroxylaminotoluene (R08034, EC 1.12.99.6). Catalysed by hydrogenase large subunit: hupL (BRAD285_1562); hydrogenase small subunit: hupS (BRAD285_1561); uptake hydrogenase small subunit: hupU (BRAD285_1559); uptake hydrogenase large subunit: hupV (BRAD285_1560).
Trinitrotoluene => 4-Hydroxylamino-2,6-dinitrotoluene. Trinitrotoluene + 2 NADH + 2 H+ <=> 4-Hydroxylamino-2,6-dinitrotoluene + 2 NAD+ + H2O (R08017, EC 1.-.-.-). Catalysed by N-ethylmaleimide reductase: nemA, BRAD285_6130.
Trinitrotoluene => 2-Hydroxylamino-4,6-dinitrotoluene. Trinitrotoluene + 2 NADH + 2 H+ <=> 2-Hydroxylamino-4,6-dinitrotoluene + 2 NAD+ + H2O (R08042, EC 1.-.-.-). Catalysed by N-ethylmaleimide reductase: nemA, BRAD285_6130.

Name of this pathway: Nitrotoluene degradation - Bradyrhizobium sp. ORS 285
KEGG pathway bro00633
Class: Metabolism > Xenobiotics biodegradation and metabolism
